Model Exported from COBRA Toolbox (computer-aided-biotech/iMN22HE): central metabolism/Fructose and mannose metabolism
Organism: an organism or community that the file does not name
7 reactions and 6 genes.

1. phosphomannomutase (PMANM), EC 5.4.2.8
   D-Mannose 1-phosphate <=> D-Mannose 6-phosphate  (cytosol)
   Genes: ANME2D_RS01130

2. mannose 6 phosphate isomerase (MAN6PI), EC 5.3.1.8
   D-Mannose 6-phosphate <=> D-Fructose 6-phosphate  (cytosol)
   Genes: ANME2D_RS07150 or ANME2D_RS04325

3. GTP:alpha-D-mannose-1-phosphate guanylyltransferase (MAN1PT), EC 2.7.7.13
   H+ + GTP + D-Mannose 1-phosphate <=> Diphosphate + GDP-D-mannose  (cytosol)
   Genes: ANME2D_RS05370

4. mannose 1 phosphate guanylyltransferase GDP reversible (MAN1PT2), EC 2.7.7.22
   H+ + GDP + D-Mannose 1-phosphate <=> Phosphate + GDP-D-mannose  (cytosol)
   Genes: ANME2D_RS07150

5. GDP D mannose dehydratase (GMAND), EC 4.2.1.47
   GDP-D-mannose => H2O + GDP-4-dehydro-6-deoxy-D-mannose  (cytosol)
   Genes: ANME2D_RS07520

6. GDP-L-fucose:NADP+ 4-oxidoreductase (GFUCS), EC 1.1.1.271
   NADP+ + GDP-L-fucose <=> H+ + NADPH + GDP-4-dehydro-6-deoxy-D-mannose  (cytosol)
   Genes: ANME2D_RS07615

7. homospermidine synthase (HSPMS), EC 2.5.1.44
   2 Putrescine <=> Ammonium + Homospermidine  (cytosol)

Genes: ANME2D_RS07150, ANME2D_RS04325, ANME2D_RS01130, ANME2D_RS05370, ANME2D_RS07520, ANME2D_RS07615